Pathway: Riboflavin metabolism - Thermococcus sp. P6
KEGG pathway thy00740
Organism: Thermococcus sp. P6 (Prokaryotes > Archaea > Methanobacteriota > Thermococcus)
Derived from the reference map by orthology, which does not show that the pathway is active here.
Class: Metabolism > Metabolism of cofactors and vitamins

Riboflavin biosynthesis, plants and bacteria, GTP => riboflavin/FMN/FAD (module M00125, partly present):
Step 1: GTP => 2,5-Diamino-6-(5-phospho-D-ribosylamino)pyrimidin-4(3H)-one. GTP + 4 H2O <=> Formate + 2,5-Diamino-6-(5-phospho-D-ribosylamino)pyrimidin-4(3H)-one + 2 Orthophosphate (R00425, EC 3.5.4.25). Catalysed by 3,4-dihydroxy 2-butanone 4-phosphate synthase / GTP cyclohydrolase II: A3L12_03060.
Step 2: 2,5-Diamino-6-(5-phospho-D-ribosylamino)pyrimidin-4(3H)-one => 5-Amino-6-(5'-phosphoribosylamino)uracil. 2,5-Diamino-6-(5-phospho-D-ribosylamino)pyrimidin-4(3H)-one + H2O <=> 5-Amino-6-(5'-phosphoribosylamino)uracil + Ammonia (R03459, EC 3.5.4.26). Catalysed by diaminohydroxyphosphoribosylaminopyrimidine deaminase / 5-amino-6-(5-phosphoribosylamino)uracil reductase: A3L12_03050.
Step 3: 5-Amino-6-(5'-phosphoribosylamino)uracil => 5-Amino-6-(5'-phospho-D-ribitylamino)uracil. 5-Amino-6-(5'-phospho-D-ribitylamino)uracil + NADP+ <=> 5-Amino-6-(5'-phosphoribosylamino)uracil + NADPH + H+ (R03458, EC 1.1.1.193). Catalysed by diaminohydroxyphosphoribosylaminopyrimidine deaminase / 5-amino-6-(5-phosphoribosylamino)uracil reductase: A3L12_03050.
Step 4: 5-Amino-6-(5'-phospho-D-ribitylamino)uracil => 5-Amino-6-(1-D-ribitylamino)uracil. Reaction R07280. No gene is listed for this step.
Step 5: New starting compound: D-Ribulose 5-phosphate => L-3,4-Dihydroxybutan-2-one 4-phosphate. D-Ribulose 5-phosphate <=> L-3,4-Dihydroxybutan-2-one 4-phosphate + Formate (R07281, EC 4.1.99.12). Catalysed by 3,4-dihydroxy 2-butanone 4-phosphate synthase / GTP cyclohydrolase II: A3L12_03060.
Step 6: 5-Amino-6-(1-D-ribitylamino)uracil + L-3,4-Dihydroxybutan-2-one 4-phosphate => 6,7-Dimethyl-8-(D-ribityl)lumazine. 5-Amino-6-(1-D-ribitylamino)uracil + L-3,4-Dihydroxybutan-2-one 4-phosphate <=> 6,7-Dimethyl-8-(D-ribityl)lumazine + 2 H2O + Orthophosphate (R04457, EC 2.5.1.78). Catalysed by 6,7-dimethyl-8-ribityllumazine synthase: ribH (A3L12_03065).
Step 7: 6,7-Dimethyl-8-(D-ribityl)lumazine => Riboflavin. 2 6,7-Dimethyl-8-(D-ribityl)lumazine <=> Riboflavin + 5-Amino-6-(1-D-ribitylamino)uracil (R00066, EC 2.5.1.9). Catalysed by riboflavin synthase: A3L12_03055.
Step 8: Riboflavin => FMN. Reaction R00549. No gene is listed for this step.
Step 9: FMN => FAD. ATP + FMN <=> Diphosphate + FAD (R00161, EC 2.7.7.2). Catalysed by FAD synthetase: A3L12_02105.

Further reactions:
  Riboflavin => FMN. CTP + Riboflavin <=> CDP + FMN (R08574, EC 2.7.1.161). Catalysed by riboflavin kinase, archaea type: A3L12_05430.
  Dimethylallyl phosphate + Reduced FMN => Prenylated FMNH2. Dimethylallyl phosphate + Reduced FMN <=> Prenylated FMNH2 + Orthophosphate (R11225, EC 2.5.1.129). Catalysed by flavin prenyltransferase: A3L12_05010.
